Carbon fixation pathways in prokaryotes in Candidatus Kinetoplastibacterium blastocrithidii TCC012E
Subsystem of Path2Models BMID000000142680, a genome-scale metabolic model of Candidatus Kinetoplastibacterium blastocrithidii TCC012E. It holds 11 reactions and 18 genes.
The model assigns no subsystems; reactions are grouped by the KEGG pathway of their KEGG reaction, so a group may be only a fragment of its pathway. Arrows are two-way because the pipeline did not curate directions.

1. Succinate:CoA ligase (ADP-forming), EC 6.2.1.4, 6.2.1.5
   ADP + phosphate + succinyl-CoA(5-) <-> CoA + succinate(2-) + ATP  (intracellular)
   Genes: BCUE_0442 or BCUE_0443

2. succinyl-CoA:malate CoA-transferase, EC 2.8.3.-
   succinyl-CoA(5-) + (S)-malate <-> (S)-malyl-CoA + succinate(2-)  (intracellular)
   Genes: BCUE_0442 or BCUE_0443

3. phosphate:oxaloacetate carboxy-lyase (adding phosphate;phosphoenolpyruvate-forming), EC 4.1.1.31
   H(+) + oxaloacetate + phosphate <-> CO(2) + H2O + phosphoenolpyruvate  (intracellular)
   Genes: BCUE_0296

4. pyruvate:ferredoxin 2-oxidoreductase (CoA-acetylating), EC 1.2.7.-, 1.2.7.1
   H(+) + CO(2) + reduced ferredoxin + acetyl-CoA(4-) <-> CoA + oxidized ferredoxin + pyruvate  (intracellular)
   Genes: BCUE_0535 or BCUE_0537 or BCUE_0538 or BCUE_0700

5. 2-oxoglutarate:ferredoxin oxidoreductase (decarboxylating), EC 1.2.7.3
   2 H(+) + CO(2) + 2 reduced ferredoxin + succinyl-CoA(5-) <-> CoA + 2 oxidized ferredoxin + 2-oxoglutarate  (intracellular)
   Genes: BCUE_0538 or BCUE_0700 or BCUE_0701 or BCUE_0702

6. ATP:pyruvate,water phosphotransferase, EC 2.7.9.2
   H2O + pyruvate + ATP <-> 2 H(+) + AMP + phosphoenolpyruvate + phosphate  (intracellular)
   Genes: BCUE_0572

7. Acetyl-CoA:carbon-dioxide ligase (ADP-forming), EC 6.4.1.2
   H(+) + malonyl-CoA(5-) + ADP + phosphate <-> acetyl-CoA(4-) + ATP + bicarbonate  (intracellular)
   Genes: BCUE_0038 or BCUE_0039 or BCUE_0396 or BCUE_0741

8. Acetate:CoA ligase (AMP-forming), EC 6.2.1.1
   diphosphate(3-) + AMP + acetyl-CoA(4-) <-> CoA + acetate + ATP  (intracellular)
   Genes: BCUE_0711

9. 5,10-methylenetetrahydrofolate:NADP+ oxidoreductase, EC 1.5.1.5
   (6R)-5,10-methylenetetrahydrofolate + NADP(+) <-> (6R)-5,10-methenyltetrahydrofolate + NADPH  (intracellular)
   Genes: BCUE_0534

10. 5,10-Methenyltetrahydrofolate 5-hydrolase (decyclizing), EC 3.5.4.9, 6.3.4.3
   H2O + (6R)-5,10-methenyltetrahydrofolate <-> H(+) + 10-formyltetrahydrofolate(2-)  (intracellular)
   Genes: BCUE_0534

11. Formate:tetrahydrofolate ligase (ADP-forming), EC 3.5.4.9, 6.3.4.3
   ATP + formate + (6S)-5,6,7,8-tetrahydrofolate <-> 10-formyltetrahydrofolate(2-) + ADP + phosphate  (intracellular)
   Genes: BCUE_0468 or BCUE_0825